iJL197 (jclachance/iJL208): Nucleotide Salvage Pathway
Organism: an organism or community that the file does not name
62 reactions and 32 genes.

1. Adenosine deaminase (ADA), EC 3.5.4.4
   Adenosine + H2O + H+ <=> Inosine + Ammonium  (cytosol)
   Genes: Mfl215

2. purine-nucleoside phosphorylase (Inosine) (PUNP5), EC 2.4.2.1, 2.4.2.15
   Inosine + Phosphate <=> Hypoxanthine + alpha-D-Ribose 1-phosphate  (cytosol)
   Genes: deoD

3. hypoxanthine phosphoribosyltransferase (Hypoxanthine) (HXPRT), EC 2.4.2.8
   Hypoxanthine + 5-Phospho-alpha-D-ribose 1-diphosphate => IMP + Diphosphate  (cytosol)
   Genes: hpt

4. adenylosuccinate synthase (ADSS), EC 6.3.4.4
   L-Aspartate + GTP + IMP => N6-(1,2-Dicarboxyethyl)-AMP + GDP + 2 H+ + Phosphate  (cytosol)
   Genes: Mfl074

5. Adenylsuccinate lyase (ADSL1r), EC 4.3.2.2
   N6-(1,2-Dicarboxyethyl)-AMP <=> AMP + Fumarate  (cytosol)
   Genes: Mfl075

6. IMP dehydrogenase (IMPD), EC 1.1.1.205
   H2O + IMP + NAD+ => H+ + NADH + Xanthosine 5'-phosphate  (cytosol)
   Genes: Mfl343

7. GMP synthase (GMPS2), EC 6.3.5.2
   ATP + L-Glutamine + H2O + Xanthosine 5'-phosphate => AMP + L-Glutamate + GMP + 2 H+ + Diphosphate  (cytosol)
   Genes: Mfl342

8. guanylate kinase (GMP:ATP) (GK1), EC 2.7.4.8
   ATP + GMP <=> ADP + GDP  (cytosol)
   Genes: gmk

9. guanylate kinase (GMP:dATP) (GK2), EC 2.7.4.8
   dATP + GMP <=> dADP + GDP  (cytosol)
   Genes: gmk

10. deoxyadenylate kinase (DADK), EC 2.7.4.11, 2.7.4.13, 2.7.4.3
   ATP + dAMP <=> ADP + dADP  (cytosol)
   Genes: adk

11. Pyruvate kinase(6) (dADP:dATP) (PYK6)
   dADP + H+ + Phosphoenolpyruvate => dATP + Pyruvate  (cytosol)
   Genes: Mfl175

12. purine-nucleoside phosphorylase (Adenosine) (PUNP1), EC 2.4.2.1
   Adenosine + Phosphate <=> Adenine + alpha-D-Ribose 1-phosphate  (cytosol)
   Genes: deoD

13. adenine phosphoribosyltransferase (ADPT), EC 2.4.2.7, 2.4.2.8
   Adenine + 5-Phospho-alpha-D-ribose 1-diphosphate => AMP + Diphosphate  (cytosol)
   Genes: apt

14. purine-nucleoside phosphorylase (Deoxyadenosine) (PUNP2), EC 2.4.2.1
   Deoxyadenosine + Phosphate <=> 2-Deoxy-D-ribose 1-phosphate + Adenine  (cytosol)
   Genes: deoD

15. purine-nucleoside phosphorylase (Deoxyguanosine) (PUNP4), EC 2.4.2.1, 2.4.2.4
   Deoxyguanosine + Phosphate <=> 2-Deoxy-D-ribose 1-phosphate + Guanine  (cytosol)
   Genes: deoD

16. guanine deaminase (GUAD), EC 3.5.4.3
   Guanine + H2O + H+ => Ammonium + Xanthine  (cytosol)
   Genes: Mfl215

17. Guanine phosphoribosyltransferase (GUAPRT), EC 2.4.2.22, 2.4.2.7, 2.4.2.8
   Guanine + 5-Phospho-alpha-D-ribose 1-diphosphate => GMP + Diphosphate  (cytosol)
   Genes: hpt

18. purine-nucleoside phosphorylase (Guanosine) (PUNP3), EC 2.4.2.1, 2.4.2.15
   Guanosine + Phosphate <=> Guanine + alpha-D-Ribose 1-phosphate  (cytosol)
   Genes: deoD

19. pyrimidine-nucleoside phosphorylase (uracil) (PYNP2r), EC 2.4.2.2, 2.4.2.3
   Phosphate + Uridine <=> alpha-D-Ribose 1-phosphate + Uracil  (cytosol)
   Genes: deoA

20. uracil phosphoribosyltransferase (UPPRT), EC 2.4.2.9
   5-Phospho-alpha-D-ribose 1-diphosphate + Uracil => Diphosphate + UMP  (cytosol)
   Genes: upp

21. UMP kinase (UMPK), EC 2.7.4.14, 2.7.4.22, 2.7.4.4
   ATP + UMP <=> ADP + UDP  (cytosol)
   Genes: adk or pyrH or gmk

22. adenylate kinase (ADK1), EC 2.7.4.3
   AMP + ATP <=> 2 ADP  (cytosol)
   Genes: adk

23. Ap4A hydrolase, asymmetrically (AP4AH1), EC 3.6.1.17, 3.6.1.61
   P1,P4-Bis(5'-adenosyl) tetraphosphate + H2O => AMP + ATP + 2 H+  (cytosol)
   Genes: hit1 Closed in the default model.

24. 3',5'-bisphosphate nucleotidase (BPNT), EC 3.1.3.7, 3.1.3.97
   H2O + Adenosine 3',5'-bisphosphate => AMP + Phosphate  (cytosol)
   Genes: Mfl278

25. cytidine deaminase (CYTD), EC 3.5.4.5
   Cytidine + H2O + H+ <=> Ammonium + Uridine  (cytosol)
   Genes: cdd and Mfl466 and folA

26. uridine kinase (ATP:Uridine) (URIK1), EC 2.7.1.213, 2.7.1.48
   ATP + Uridine => ADP + H+ + UMP  (cytosol)
   Genes: udk

27. uridine kinase (GTP:Uridine) (URIK2), EC 2.7.1.48
   GTP + Uridine => GDP + H+ + UMP  (cytosol)
   Genes: udk

28. uridine kinase (ITP:Uridine) (URIK3), EC 2.7.1.48
   ITP + Uridine => H+ + IDP + UMP  (cytosol)
   Genes: udk

29. Pyruvate kinase(5) (IDP:ITP) (PYK5), EC 2.7.1.40
   H+ + IDP + Phosphoenolpyruvate => ITP + Pyruvate  (cytosol)
   Genes: Mfl175

30. Nucleoside triphosphate pyrophosphorylase (itp) (NTPP9), EC 3.6.1.-, 3.6.1.8, 3.6.1.9
   H2O + ITP => H+ + IMP + Diphosphate  (cytosol)
   Genes: Mfl375

31. cytidine kinase (ATP) (CYTDK1), EC 2.7.1.213, 2.7.1.48
   ATP + Cytidine => ADP + CMP + H+  (cytosol)
   Genes: udk

32. cytidine kinase (GTP) (CYTDK2), EC 2.7.1.213, 2.7.1.48
   Cytidine + GTP => CMP + GDP + H+  (cytosol)
   Genes: udk

33. cytidylate kinase (CMP) (CYTK1), EC 2.7.4.14, 2.7.4.25
   ATP + CMP <=> ADP + CDP  (cytosol)
   Genes: cmk

34. Pyruvate kinase(4) (CDP:CTP) (PYK4), EC 2.7.1.40
   CDP + H+ + Phosphoenolpyruvate => CTP + Pyruvate  (cytosol)
   Genes: Mfl175

35. ribonucleoside-diphosphate reductase (CDP) (RNDR3), EC 1.17.4.1
   CDP + Reduced thioredoxin => dCDP + H2O + Oxidized thioredoxin  (cytosol)
   Genes: Mfl528 and nrdI and nrdF

36. Pyruvate kinase(8) (dCDP:dCTP) (PYK8)
   dCDP + H+ + Phosphoenolpyruvate => dCTP + Pyruvate  (cytosol)
   Genes: Mfl175

37. cytidylate kinase (dCMP) (CYTK2), EC 2.7.4.13, 2.7.4.14, 2.7.4.25
   ATP + dCMP => ADP + dCDP  (cytosol)
   Genes: cmk Closed in the default model.

38. deoxyadenosine kinase (DADNK), EC 2.7.1.145, 2.7.1.74, 2.7.1.76
   ATP + Deoxyadenosine => ADP + dAMP + H+  (cytosol)
   Genes: Mfl547

39. deoxycytidine deaminase (DCYTD), EC 3.5.4.5
   Deoxycytidine + H2O + H+ => Deoxyuridine + Ammonium  (cytosol)
   Genes: (cdd and Mfl466 and folA) or (cdd and Mfl466 and folA) Closed in the default model.

40. deoxyuridine kinase (ATP:Deoxyuridine) (DURIK1), EC 2.7.1.145, 2.7.1.21
   ATP + Deoxyuridine => ADP + dUMP + H+  (cytosol)
   Genes: tdk

41. thymidylate synthase (TMDS), EC 2.1.1.45
   dUMP + 5,10-Methylenetetrahydrofolate => 7,8-Dihydrofolate + dTMP  (cytosol)
   Genes: thyA

42. dTMP kinase (DTMPK), EC 2.7.4.12, 2.7.4.13, 2.7.4.9
   ATP + dTMP <=> ADP + dTDP  (cytosol)
   Genes: tmk

43. Pyruvate kinase(7) (dTDP:dTTP) (PYK7)
   dTDP + H+ + Phosphoenolpyruvate => dTTP + Pyruvate  (cytosol)
   Genes: Mfl175

44. uridylate kinase (dUMP) (URIDK2r), EC 2.7.4.13, 2.7.4.4, 2.7.4.9
   ATP + dUMP <=> ADP + dUDP  (cytosol)
   Genes: gmk

45. Pyruvate kinase(10) (dGDP:dGTP) (PYK10)
   dUDP + H+ + Phosphoenolpyruvate => dUTP + Pyruvate  (cytosol)
   Genes: Mfl175

46. dUTP diphosphatase (DUTPDP), EC 3.6.1.-, 3.6.1.23, 3.6.1.9
   dUTP + H2O => dUMP + H+ + Diphosphate  (cytosol)
   Genes: Mfl257

47. deoxyguanosine kinase (DGNSK), EC 2.7.1.113, 2.7.1.145, 2.7.1.74
   ATP + Deoxyguanosine => ADP + dGMP + H+  (cytosol)
   Genes: Mfl547

48. deoxyguanylate kinase (dGMP:ATP) (DGK1), EC 2.7.4.12, 2.7.4.13, 2.7.4.8
   ATP + dGMP <=> ADP + dGDP  (cytosol)
   Genes: gmk

49. Pyruvate kinase(9) (dGDP:dGTP) (PYK9)
   dGDP + H+ + Phosphoenolpyruvate => dGTP + Pyruvate  (cytosol)
   Genes: Mfl175

50. Gp4G hydrolase, assymetrically (GP4GH1)
   P1,P4-Bis(5'-guanosyl) tetraphosphate + H2O => GMP + GTP + 2 H+  (cytosol)
   Genes: hit1 Closed in the default model.

51. Nucleoside triphosphate pyrophosphorylase (xtp) (NTPP11), EC 3.6.1.-, 3.6.1.66
   H2O + XTP => H+ + Diphosphate + Xanthosine 5'-phosphate  (cytosol)
   Genes: Mfl375 Closed in the default model.

52. phosphoribosylpyrophosphate synthetase (PRPPS), EC 2.7.6.1
   ATP + alpha-D-Ribose 5-phosphate <=> AMP + H+ + 5-Phospho-alpha-D-ribose 1-diphosphate  (cytosol)
   Genes: Mfl076

53. purine-nucleoside phosphorylase (Deoxyinosine) (PUNP6), EC 2.4.2.1, 2.4.2.4
   Deoxyinosine + Phosphate => 2-Deoxy-D-ribose 1-phosphate + Hypoxanthine  (cytosol)
   Genes: deoD Closed in the default model.

54. purine-nucleoside phosphorylase (Xanthosine) (PUNP7), EC 2.4.2.-, 2.4.2.1
   Phosphate + Xanthosine => alpha-D-Ribose 1-phosphate + Xanthine  (cytosol)
   Genes: deoD Closed in the default model.

55. pyruvate kinase (PYK), EC 2.7.1.40
   ADP + H+ + Phosphoenolpyruvate => ATP + Pyruvate  (cytosol)
   Genes: Mfl175

56. Pyruvate kinase(2) (UDP:UTP) (PYK2), EC 2.7.1.40
   H+ + Phosphoenolpyruvate + UDP => Pyruvate + UTP  (cytosol)
   Genes: Mfl175

57. CTP synthase (glutamine) (CTPS2), EC 6.3.4.2
   ATP + L-Glutamine + H2O + UTP => ADP + CTP + L-Glutamate + 2 H+ + Phosphate  (cytosol)
   Genes: pyrG

58. Pyruvate kinase(3) (UDP:UTP) (PYK3), EC 2.7.1.40
   GDP + H+ + Phosphoenolpyruvate => GTP + Pyruvate  (cytosol)
   Genes: Mfl175

59. ribonucleoside-diphosphate reductase (ADP) (RNDR1), EC 1.17.4.1
   ADP + Reduced thioredoxin => dADP + H2O + Oxidized thioredoxin  (cytosol)
   Genes: Mfl528 and nrdI and nrdF

60. ribonucleoside-diphosphate reductase (GDP) (RNDR2), EC 1.17.4.1
   GDP + Reduced thioredoxin => dGDP + H2O + Oxidized thioredoxin  (cytosol)
   Genes: Mfl528 and nrdI and nrdF

61. ribonucleoside-diphosphate reductase (UDP) (RNDR4), EC 1.17.4.1
   Reduced thioredoxin + UDP => dUDP + H2O + Oxidized thioredoxin  (cytosol)
   Genes: Mfl528 and nrdI and nrdF

62. thymidine kinase (ATP:thymidine) (TMDK1), EC 2.7.1.145, 2.7.1.21
   ATP + Thymidine => ADP + dTMP + H+  (cytosol)
   Genes: tdk